Nucleotide Metabolism in an organism or community that the file does not name
Subsystem of R_hominis (behzadk/ParaGEM), a genome-scale metabolic model of an organism or community that the file does not name. It holds 3 reactions and 3 genes.
The model file names no subsystems; reactions are grouped by the subsystem or pathway that their identifiers have in BiGG, VMH, KEGG or MetaCyc, so a group may be only a fragment of its pathway.

1. Adenylate kinase (Inorganic triphosphate), EC 2.7.4.3
   AMP + Inorganic triphosphate ⇌ ADP + Diphosphate  (cytosol)
   Genes: AEN98007_1

2. CTP synthase  NH3, EC 6.3.4.2
   ATP + Ammonium + UTP → ADP + CTP + 2 H+ + Phosphate  (cytosol)
   Genes: AEN95614_1

3. 5-Methylcytosine aminohydrolase, EC 3.5.4.1
   H+ + H2O + 5-Methylcytosine ⇌ Ammonium + Thymine  (cytosol)
   Genes: AEN97986_1

Genes: AEN98007_1, AEN95614_1, AEN97986_1